One subsystem of Gut microbiome atlas model msp_0182, a genome-scale metabolic model of Firmicutes bacterium CAG:424 (metagenomic species pangenome msp_0182): 16 reactions.
The model file names no subsystems; reactions are grouped by the subsystem or pathway that their identifiers have in BiGG, VMH, KEGG or MetaCyc, so a group may be only a fragment of its pathway.

- NADH + H+ + Dihydrofolate => NAD + Tetrahydrofolate in the cytosol. 5,6,7,8-Tetrahydrofolate:NAD+ oxidoreductase (EC 1.5.1.3), no gene assigned.
- ATP + Formate + Tetrahydrofolate => ADP + Phosphate + 10-Formyltetrahydrofolate in the cytosol. Formate:tetrahydrofolate ligase (ADP-forming) (EC 3.5.4.9, 6.3.4.3), no gene assigned.
- H2O + 5-10-Methenyltetrahydrofolate <=> H+ + 10-Formyltetrahydrofolate in the cytosol. 5,10-Methenyltetrahydrofolate 5-hydrolase(decyclizing) (EC 3.5.4.9, 6.3.4.3), no gene assigned.
- 10-Formyltetrahydrofolate + L-Methionyl-tRNA => H+ + Tetrahydrofolate + N-Formylmethionyl-tRNA in the cytosol. 10-Formyltetrahydrofolate:L-methionyl-tRNA N-formyltransferase (EC 2.1.2.9), no gene assigned.
- 2 NADP + Tetrahydrofolate => 2 NADPH + 2 H+ + Folate in the cytosol. dihydrofolate reductase (EC 1.5.1.3), no gene assigned.
- 2 NAD + Tetrahydrofolate <=> 2 NADH + 2 H+ + Folate in the cytosol. 5,6,7,8-Tetrahydrofolate:NAD+ oxidoreductase (EC 1.5.1.3), no gene assigned.
- NADPH + H+ + Dihydrofolate => NADP + Tetrahydrofolate in the cytosol. 5,6,7,8-Tetrahydrofolate:NADP+ oxidoreductase (EC 1.5.1.3), no gene assigned.
- NADP + 5-10-Methylenetetrahydrofolate <=> NADPH + 5-10-Methenyltetrahydrofolate in the cytosol. 5,10-methylenetetrahydrofolate:NADP+ oxidoreductase (EC 1.5.1.5), no gene assigned.
- H2O + 5-10-Methenyltetrahydrofolate + GAR => 2 H+ + Tetrahydrofolate + N-Formyl-GAR in the cytosol. rxn03005 (EC 2.1.2.2), no gene assigned.
- NADPH + H+ + 5-10-Methylenetetrahydrofolate => NADP + 5-Methyltetrahydrofolate in the cytosol. 5-methyltetrahydrofolate:NADP+ oxidoreductase (EC 1.5.1.20, 1.7.99.5), no gene assigned.
- NAD + Dihydrofolate => NADH + H+ + Folate in the cytosol. Dihydrofolate:NAD+ oxidoreductase (EC 1.5.1.3), no gene assigned.
- NADP + Dihydrofolate => NADPH + H+ + Folate in the cytosol. Dihydrofolate:NADP+ oxidoreductase (EC 1.5.1.3), no gene assigned.
- ATP + 5-Formyltetrahydrofolate => ADP + Phosphate + 5-10-Methenyltetrahydrofolate in the cytosol. 5-Formyltetrahydrofolate cyclo-ligase (ADP-forming) (EC 6.3.3.2), no gene assigned.
- 2 H+ + 5-Formiminotetrahydrofolate => NH3 + 5-10-Methenyltetrahydrofolate in the cytosol. 5-Formiminotetrahydrofolate ammonia-lyase (cyclizing) (EC 4.3.1.4), no gene assigned.
- L-Glutamate + 5-Formyltetrahydrofolate => H+ + Tetrahydrofolate + N-Formyl-L-glutamate in the cytosol. 5-Formyltetrahydrofolate:L-glutamate N-formiminotransferase (EC 2.1.2.5), no gene assigned.
- NADH + H+ + 5-10-Methylenetetrahydrofolate => NAD + 5-Methyltetrahydrofolate in the cytosol. 5-methyltetrahydrofolate:NAD+ oxidoreductase (EC 1.5.1.20), no gene assigned.

Subsystem: One carbon pool by folate